One subsystem of blankName (saracardoso/Metabolic_Models), a genome-scale metabolic model of Homo sapiens: 73 reactions and 92 genes.

1. MAR01644, EC 4.2.1.107
   3alpha,7alpha,12alpha-trihydroxy-5beta-cholest-24-enoyl-CoA + H2O => (24R,25R)3alpha,7alpha,12alpha,24-tetrahydroxy-5beta-cholestanoyl-CoA  (mitochondria)
   Genes: ACAA1 and EHHADH and HSD17B4
   Evidence: PMID 10709654

2. MAR01651, EC 1.1.1.35, 1.1.1.211
   (24R,25R)3alpha,7alpha,12alpha,24-tetrahydroxy-5beta-cholestanoyl-CoA + NAD+ <=> 3alpha,7alpha,12alpha-trihydroxy-5beta-24-oxocholestanoyl-CoA + H+ + NADH  (mitochondria)
   Genes: HSD17B10 and HADHA and HADH
   Evidence: PMID 10709654

3. MAR01920, EC 3.1.6.2
   cholesterol-sulfate + H2O => cholesterol + H+ + sulfate  (cytosol)
   Genes: STS
   Evidence: PMID 1606923, 10049998 Closed in the default model.

4. MAR01924
   cholesterol + STAR => cholesterol-STAR  (cytosol)
   Genes: STARD7 or STARD8 or STARD13 or STAR or STARD9 or STARD4 or STARD5 or STARD6 or STARD10
   Evidence: PMID 15897605 Closed in the default model.

5. MAR01926
   cholesterol-STAR => cholesterol + STAR  (mitochondria)
   Evidence: PMID 16973755 Closed in the default model.

6. MAR01927, EC 1.14.13.-
   cholesterol + H+ + NADPH + O2 => 22beta-hydroxycholesterol + H2O + NADP+  (mitochondria)
   Genes: COQ6 or CYP2E1 or CYP4V2
   Evidence: PMID 9578606, 3024157 Closed in the default model.

7. MAR01928, EC 1.14.15.16
   22beta-hydroxycholesterol + H+ + NADPH + O2 => 20alpha,22beta dihydroxycholesterol + H2O + NADP+  (mitochondria)
   Genes: CYP11A1
   Evidence: PMID 3024157, 9578606 Closed in the default model.

8. MAR01929, EC 1.14.15.16
   20alpha,22beta dihydroxycholesterol + H+ + NADPH + O2 => 2 H2O + isocaproic-aldehyde + NADP+ + pregnenolone  (mitochondria)
   Genes: CYP11A1
   Evidence: PMID 9578606, 3024157 Closed in the default model.

9. MAR07935, EC 1.14.15.6
   cholesterol + H+ + NADPH + 2 O2 => 2 H2O + isocaproic-aldehyde + NADP+ + pregnenolone  (mitochondria)
   Genes: CYP11A1

10. Formation of 21-hydroxypregnenolone, EC 1.14.99.10
   H+ + NADPH + O2 + pregnenolone => 21-hydroxypregnenolone + H2O + NADP+  (cytosol)
   Genes: CYP21A2 Closed in the default model.

11. Formation of 11-deoxycorticosterone, EC 1.1.1.145, 5.3.3.1
   21-hydroxypregnenolone + NAD+ => 11-deoxycorticosterone + H+ + NADH  (cytosol)
   Genes: HSD3B1 or HSD3B2 Closed in the default model.

12. MAR01948, EC 1.14.99.10
   17alpha-hydroxypregnenolone + H+ + NADPH + O2 => 17alpha,21-dihydroxypregnenolone + H2O + NADP+  (cytosol)
   Genes: CYP21A2 Closed in the default model.

13. MAR01949, EC 1.1.1.145, 5.3.3.1
   17alpha,21-dihydroxypregnenolone + NAD+ => 11-deoxycortisol + H+ + NADH  (cytosol)
   Genes: HSD3B1 or HSD3B2 Closed in the default model.

14. MAR01990, EC 1.14.99.10
   cortisol + H2O + NADP+ => 21-deoxycortisol + H+ + NADPH + O2  (cytosol)
   Genes: CYP21A2 Closed in the default model.

15. MAR01991, EC 1.14.99.9
   21-deoxycortisol + H2O + NADP+ => 11beta-hydroxyprogesterone + H+ + NADPH + O2  (cytosol)
   Genes: CYP17A1 Closed in the default model.

16. MAR01992, EC 1.14.99.10
   11beta-hydroxyprogesterone + H+ + NADPH + O2 => corticosterone + H2O + NADP+  (cytosol)
   Genes: CYP21A2

17. MAR02003, EC 1.1.1.213
   3alpha-hydroxy-5alpha-pregnan-20-one + NADP+ <=> 5alpha-pregnane-3,20-dione + H+ + NADPH  (cytosol)
   Genes: AKR1C2 or AKR1C1 or AKR1C3 or AKR1C4

18. MAR02002, EC 1.3.1.30
   5alpha-pregnane-3,20-dione + NADP+ <=> H+ + NADPH + progesterone  (cytosol)
   Genes: SRD5A3 or SRD5A1 or SRD5A2

19. MAR01993, EC 1.14.15.4
   H+ + NADPH + O2 + progesterone => 11beta-hydroxyprogesterone + H2O + NADP+  (cytosol)
   Genes: CYP11B1 or CYP11B2

20. MAR02007, EC 1.14.99.10
   H+ + NADPH + O2 + progesterone => 11-deoxycorticosterone + H2O + NADP+  (cytosol)
   Genes: CYP21A2
   Evidence: PMID 3487786, 3038528

21. MAR07976
   H+ + NADPH + progesterone => 20alpha-hydroxy-4-pregnen-3-one + NADP+  (cytosol)
   Genes: AKR1C1

22. MAR10066
   20alpha-hydroxy-4-pregnen-3-one + NAD+ => H+ + NADH + progesterone  (cytosol)
   Genes: AKR1C1
   Evidence: PMID 11013348, 6935192, 10557352, 8172618 Closed in the default model.

23. MAR02004, EC 1.1.1.50
   5alpha-pregnane-3,20-dione + H+ + NADH <=> allopregnanolone + NAD+  (cytosol)
   Genes: AKR1C4
   Evidence: PMID 12416991

24. MAR02005, EC 1.14.99.10
   allopregnanolone + H+ + NADH + O2 => 21-hydroxyallopregnanolone + H2O + NAD+  (cytosol)
   Genes: CYP21A2
   Evidence: PMID 12376740

25. MAR02009, EC 1.14.15.4
   11-deoxycorticosterone + H+ + NADPH + O2 => corticosterone + H2O + NADP+  (mitochondria)
   Genes: CYP11B1 or CYP11B2
   Evidence: PMID 2592361, 1741400 Closed in the default model.

26. MAR02010, EC 1.14.15.5
   corticosterone + H+ + NADPH + O2 => 18-hydroxycorticosterone + H2O + NADP+  (mitochondria)
   Genes: CYP11B2
   Evidence: PMID 2592361, 2256920 Closed in the default model.

27. MAR02011, EC 1.14.15.5
   18-hydroxycorticosterone + H+ + NADPH + O2 => aldosterone + 2 H2O + NADP+  (mitochondria)
   Genes: CYP11B2
   Evidence: PMID 2592361, 2256920 Closed in the default model.

28. MAR04766, EC 2.4.1.17
   bilirubin + 2 UDP-glucuronate => bilirubin-bisglucuronoside + 2 UDP  (endoplasmic reticulum)
   Genes: UGT2B10 or UGT2A3 or UGT2B28 or UGT3A1 or UGT2B4 or UGT1A6 or UGT3A2 or UGT2B7 or UGT2A1 or UGT2B15 or UGT2B17 or UGT2B11 or UGT1A5 or UGT1A9 or UGT1A1 or UGT1A8 or UGT1A10 or UGT1A3 or UGT1A7 or UGT1A4
   Evidence: PMID 10575553, 12920162, 16399341 Closed in the default model.

29. MAR06795, EC 1.11.1.8
   2 3,5-diiodo-L-tyrosine + H2O2 => dehydroalanine + 2 H2O + thyroxine  (cytosol)
   Genes: TPO Closed in the default model.

30. MAR06796, EC 1.11.1.8
   3,5-diiodo-L-tyrosine + 3-iodo-L-tyrosine + H2O2 => dehydroalanine + 2 H2O + triiodothyronine  (cytosol)
   Genes: TPO

31. MAR07930, EC 5.3.3.1
   NAD+ + pregnenolone => H+ + NADH + progesterone  (cytosol)
   Genes: HSD3B1 or HSD3B2 Closed in the default model.

32. MAR07934, EC 1.14.15.5
   11-deoxycorticosterone + H+ + NADPH + 2 O2 => aldosterone + 2 H2O + NADP+  (mitochondria)
   Genes: CYP11B2

33. MAR07936, EC 1.14.99.9
   17alpha-hydroxypregnenolone + H+ + NADPH + 0.5 O2 => acetaldehyde + dehydroepiandrosterone + H2O + NADP+  (endoplasmic reticulum)
   Genes: CYP17A1 Closed in the default model.

34. MAR07954, EC 5.3.3.1
   dehydroepiandrosterone + NAD+ => 4-androstene-3,17-dione + H+ + NADH  (endoplasmic reticulum)
   Genes: HSD3B1 or HSD3B2 Closed in the default model.

35. MAR07940
   4-androstene-3,17-dione + NADPH + 2 O2 => estrone + formate + 2 H2O + NADP+  (endoplasmic reticulum)
   Genes: CYP3A43 or CYP2D6 or CYP3A5 or CYP2C18 or CYP2E1 or CYP2J2 or CYP19A1 or CYP1B1 or CYP2C9 or CYP2C8 or CYP1A1 or CYP1A2 or CYP4B1 or CYP2U1 or CYP3A4 or CYP3A7 or CYP2S1 or CYP4F11 or CYP4Z1 or CYP4F12 or CYP4X1 or CYP4F8 or CYP2B6 or CYP2F1 or CYP2A13 or CYP2A7 or CYP2A6 or CYP3A7-CYP3A51P Closed in the default model.

36. MAR07962, EC 2.4.1.17
   estrone + UDP-glucuronate => estrone-glucuronide + UDP  (endoplasmic reticulum)
   Genes: UGT1A1 or UGT1A8 or UGT1A10 Closed in the default model.

37. MAR07968, EC 1.1.1.62, 1.1.1.64
   estrone + H+ + NADH => estradiol-17beta + NAD+  (endoplasmic reticulum)
   Genes: HSD17B6 or HSD17B2 or HSD17B1 or HSD17B7 or HSD17B12 or HSD17B11 or HSD17B8 Closed in the default model.

38. MAR07648, EC 2.4.1.17
   estradiol-17beta + UDP-glucuronate => estradiol-17beta 3-glucuronide + UDP  (endoplasmic reticulum)
   Genes: UGT2B10 or UGT2A3 or UGT2B28 or UGT3A1 or UGT2B4 or UGT1A6 or UGT3A2 or UGT2B7 or UGT2A1 or UGT2B15 or UGT2B17 or UGT2B11 or UGT1A5 or UGT1A9 or UGT1A1 or UGT1A8 or UGT1A10 or UGT1A3 or UGT1A7 or UGT1A4

39. ESTRr
   estradiol-17beta + H+ + NADPH + O2 => estriol + H2O + NADP+  (endoplasmic reticulum) Closed in the default model.

40. MAR07984, EC 2.4.1.17
   estriol + UDP-glucuronate => 16-glucuronide-estriol + UDP  (endoplasmic reticulum)
   Genes: UGT2B28 or UGT2B4 or UGT1A1 or UGT1A8 or UGT1A10 Closed in the default model.

41. MAR02041, EC 1.1.1.62, 1.1.1.64
   estrone [endoplasmic reticulum] + H+ [cytosol] + NADPH [endoplasmic reticulum] => estradiol-17beta [endoplasmic reticulum] + NADP+ [endoplasmic reticulum]
   Genes: HSD17B6 or HSD17B2 or HSD17B1 or HSD17B7 or HSD17B12 or HSD17B11 or HSD17B8
   Evidence: PMID 19027824 Closed in the default model.

42. Testicular 17-Beta-Hydroxysteroid Dehydrogenase, EC 1.1.1.62
   estrone + H+ + NADPH => estradiol-17beta + NADP+  (endoplasmic reticulum)
   Genes: HSD17B7
   Evidence: PMID 12732193 Closed in the default model.

43. MAR07955, EC 1.1.1.239
   4-androstene-3,17-dione + H+ + NADH => NAD+ + testosterone  (endoplasmic reticulum)
   Genes: HSD17B6 or HSD17B2 or HSD17B8 Closed in the default model.

44. MAR07941
   NADPH + 2 O2 + testosterone => estradiol-17beta + formate + 2 H2O + NADP+  (endoplasmic reticulum)
   Genes: CYP3A43 or CYP2D6 or CYP3A5 or CYP2C18 or CYP2E1 or CYP2J2 or CYP19A1 or CYP1B1 or CYP2C9 or CYP2C8 or CYP1A1 or CYP1A2 or CYP4B1 or CYP2U1 or CYP3A4 or CYP3A7 or CYP2S1 or CYP4F11 or CYP4Z1 or CYP4F12 or CYP4X1 or CYP4F8 or CYP2B6 or CYP2F1 or CYP2A13 or CYP2A7 or CYP2A6 or CYP3A7-CYP3A51P Closed in the default model.

45. MAR07957, EC 1.14.14.1
   H+ + NADPH + O2 + testosterone => 19-hydroxytestosterone + H2O + NADP+  (endoplasmic reticulum)
   Genes: CYP3A43 or CYP2D6 or CYP3A5 or CYP2C18 or CYP2E1 or CYP2J2 or CYP19A1 or CYP1B1 or CYP2C9 or CYP2C8 or CYP1A1 or CYP1A2 or CYP4B1 or CYP2U1 or CYP3A4 or CYP3A7 or CYP2C19 or CYP2S1 or CYP4F11 or CYP4Z1 or CYP4F12 or CYP4X1 or CYP4F8 or CYP2B6 or CYP2F1 or CYP2A13 or CYP2A7 or CYP2A6 or CYP3A7-CYP3A51P Closed in the default model.

46. MAR07958, EC 1.14.14.1
   H+ + NADPH + O2 + testosterone => 6beta-hydroxytestosterone + H2O + NADP+  (endoplasmic reticulum)
   Genes: CYP3A7 or CYP3A7-CYP3A51P Closed in the default model.

47. MAR07959, EC 2.4.1.17
   testosterone + UDP-glucuronate => testosterone glucuronide + UDP  (endoplasmic reticulum)
   Genes: UGT2B28 or UGT2B7 or UGT2B17 or UGT1A1 or UGT1A8 or UGT1A10 Closed in the default model.

48. MAR07939, EC 5.3.3.1
   17alpha-hydroxypregnenolone + NAD+ => 17alpha-hydroxyprogesterone + H+ + NADH  (endoplasmic reticulum)
   Genes: HSD3B1 or HSD3B2 Closed in the default model.

49. MAR07928, EC 1.14.99.10
   17alpha-hydroxyprogesterone + H+ + NADPH + O2 => 11-deoxycortisol + H2O + NADP+  (endoplasmic reticulum)
   Genes: CYP21A2 Closed in the default model.

50. MAR07938, EC 1.14.99.9
   17alpha-hydroxyprogesterone + H+ + NADPH + 0.5 O2 => 4-androstene-3,17-dione + acetaldehyde + H2O + NADP+  (endoplasmic reticulum)
   Genes: CYP17A1

51. MAR07942, EC 1.1.1.146
   cortisone + H+ + NADPH => cortisol + NADP+  (endoplasmic reticulum)
   Genes: HSD11B1 Closed in the default model.

52. RE2768R, EC 2.3.1.65
   cortisol + H+ + NADPH => 11beta-hydroxyandrost-4-ene-3,17-dione + acetaldehyde + H2O + NADP+  (endoplasmic reticulum)
   Genes: CYP17A1
   Evidence: PMID 10049998

53. MAR07943, EC 1.1.1.-
   cortisone + H+ + NADH => cortisol + NAD+  (endoplasmic reticulum)
   Genes: HSD11B2 Closed in the default model.

54. MAR07945, EC 3.1.6.2
   estrone 3-sulfate + H2O => estrone + H+ + sulfate  (endoplasmic reticulum)
   Genes: STS Closed in the default model.

55. MAR07948, EC 3.1.6.2
   H2O + pregnenolone sulfate => H+ + pregnenolone + sulfate  (endoplasmic reticulum)
   Genes: STS Closed in the default model.

56. MAR07931, EC 5.3.3.1
   NAD+ + pregnenolone => H+ + NADH + progesterone  (endoplasmic reticulum)
   Genes: HSD3B1 or HSD3B2 Closed in the default model.

57. MAR07932, EC 1.14.99.10
   H+ + NADPH + O2 + progesterone => 11-deoxycorticosterone + H2O + NADP+  (endoplasmic reticulum)
   Genes: CYP21A2 Closed in the default model.

58. MAR07937, EC 1.14.99.9
   H+ + NADPH + O2 + progesterone => 17alpha-hydroxyprogesterone + H2O + NADP+  (endoplasmic reticulum)
   Genes: CYP17A1 Closed in the default model.

59. MAR07950, EC 3.1.6.2
   cholesterol-sulfate + H2O => cholesterol + H+ + sulfate  (endoplasmic reticulum)
   Genes: STS Closed in the default model.

60. MAR07952, EC 3.1.6.2
   dehydroepiandrosterone sulfate + H2O => dehydroepiandrosterone + H+ + sulfate  (endoplasmic reticulum)
   Genes: STS Closed in the default model.

61. MAR07965, EC 2.4.1.17
   androsterone + UDP-glucuronate => androsterone-glucuronide + UDP  (endoplasmic reticulum)
   Genes: UGT2B28 or UGT2B7 or UGT2B17 or UGT1A1 or UGT1A8 or UGT1A10

62. MAR07970, EC 1.1.1.270
   androsterone + H+ + NADPH + 1.5 O2 => 16alpha-hydroxydehydroepiandrosterone + 2 H2O + NADP+  (endoplasmic reticulum)
   Genes: HSD17B7 Closed in the default model.

63. MAR07971, EC 5.3.3.1
   16alpha-hydroxydehydroepiandrosterone + H+ + NADH => 5alpha-androstane-3,17-dione + H2O + NAD+  (endoplasmic reticulum)
   Genes: HSD3B1 or HSD3B2 Closed in the default model.

64. MAR07972, EC 5.3.3.1
   16alpha-hydroxydehydroepiandrosterone + H+ + NADPH => 5alpha-androstane-3,17-dione + H2O + NADP+  (endoplasmic reticulum)
   Genes: HSD3B1 or HSD3B2 Closed in the default model.

65. MAR07973, EC 5.3.3.1
   17alpha-hydroxypregnenolone + NAD+ => 17alpha-hydroxyprogesterone + H+ + NADH  (cytosol)
   Genes: HSD3B1 or HSD3B2 Closed in the default model.

66. MAR01989, EC 1.14.15.4
   17alpha-hydroxyprogesterone + H+ + NADPH + O2 => 21-deoxycortisol + H2O + NADP+  (cytosol)
   Genes: CYP11B1 or CYP11B2 Closed in the default model.

67. MAR07974, EC 2.8.2.14
   5-alpha-dihydrotestosterone + PAPS => 5alpha-dihydrotestosterone-sulfate + H+ + PAP  (cytosol)
   Genes: SULT2A1 Closed in the default model.

68. MAR07978, EC 2.8.2.14
   PAPS + testosterone => H+ + PAP + testosterone sulfate  (cytosol)
   Genes: SULT2A1 Closed in the default model.

69. MAR07980, EC 2.4.1.17
   etiocholanolone + UDP-glucuronate => etiocholan-3alpha-ol-17-one 3-glucuronide + UDP  (endoplasmic reticulum)
   Genes: UGT1A1 or UGT1A8 or UGT1A10

70. MAR07987, EC 2.4.1.17
   5-alpha-dihydrotestosterone + UDP-glucuronate => 5alpha-dihydrotestosterone-glucuronide + UDP  (endoplasmic reticulum)
   Genes: UGT2B28 or UGT2B4 or UGT1A1 or UGT1A8 or UGT1A10 Closed in the default model.

71. UDP-Glucuronosyltransferase 1-10 Precursor, Microsomal, EC 2.4.1.17
   bilirubin + UDP-glucuronate <=> bilirubin-monoglucuronoside + UDP  (endoplasmic reticulum)
   Genes: UGT1A8
   Evidence: PMID 7945246

72. Hydroxylation of Androst-4-Ene-3, 17-Dione, EC 1.14.14.1
   4-androstene-3,17-dione + H+ + NADPH + O2 => H2O + NADP+ + 19-Hydroxyandrost-4-Ene-3,17-Dione  (cytosol)
   Genes: CYP2D6
   Evidence: PMID 21962087 Closed in the default model.

73. ESTR2r, EC 6.2.1.2
   16alpha-hydroxyestrone + H+ + NADH => estriol + NAD+  (endoplasmic reticulum)

Genes: ACAA1, EHHADH, HSD17B4, HSD17B10, HADHA, HADH, STS, STARD7, STARD8, STARD13, STAR, STARD9, STARD4, STARD5, STARD6, STARD10, COQ6, CYP2E1, CYP4V2, CYP11A1, CYP21A2, HSD3B1, HSD3B2, CYP11B1, CYP11B2, CYP17A1, SRD5A3, SRD5A1, SRD5A2, AKR1C2, AKR1C1, AKR1C3, AKR1C4, UGT2B10, UGT2A3, UGT2B28, UGT3A1, UGT2B4, UGT1A6, UGT3A2, UGT2B7, UGT2A1, UGT2B15, UGT2B17, UGT2B11, UGT1A5, UGT1A9, UGT1A1, UGT1A8, UGT1A10, UGT1A3, UGT1A7, UGT1A4, TPO, CYP3A43, CYP2D6, CYP3A5, CYP2C18, CYP2J2, CYP19A1, CYP1B1, CYP2C9, CYP2C8, CYP1A1, CYP1A2, CYP4B1, CYP2U1, CYP3A4, CYP3A7, CYP2S1, CYP4F11, CYP4Z1, CYP4F12, CYP4X1, CYP4F8, CYP2B6, CYP2F1, CYP2A13, CYP2A7, CYP2A6, CYP3A7-CYP3A51P, HSD11B1, HSD11B2, HSD17B6, HSD17B2, HSD17B8, CYP2C19, HSD17B1, HSD17B7, HSD17B12, HSD17B11, SULT2A1

Subsystem: Steroid metabolism